Phenylalanine, tyrosine and tryptophan biosynthesis in Lacticaseibacillus rhamnosus
Subsystem of Lactobacillus rhamnosus strain ASCC 290 (Tjmoutinho/Lactobacillus), a genome-scale metabolic model of Lacticaseibacillus rhamnosus. It holds 6 reactions and 7 genes.
The model file names no subsystems; reactions are grouped by the subsystem or pathway that their identifiers have in BiGG, VMH, KEGG or MetaCyc, so a group may be only a fragment of its pathway.

1. L-arogenate:2-oxoglutarate aminotransferase, EC 2.6.1.57, 2.6.1.78
   Oxaloacetate + Pretyrosine <-> L-Aspartate + Prephenate  (cytosol)
   Genes: 47715_._129_._peg_._1921 or 47715_._129_._peg_._615

2. N-(5-Phospho-D-ribosyl)anthranilate:pyrophosphate phosphoribosyl-transferase, EC 2.4.2.18
   Anthranilate + PRPP -> PPi + H+ + N-5-phosphoribosyl-anthranilate  (cytosol)
   Genes: 47715_._129_._peg_._2774

3. N-(5-Phospho-beta-D-ribosyl)anthranilate ketol-isomerase, EC 5.3.1.24
   N-5-phosphoribosyl-anthranilate <-> 1-(2-carboxyphenylamino)-1-deoxyribulose 5-phosphate  (cytosol)
   Genes: 47715_._129_._peg_._2772

4. 1-(2-Carboxyphenylamino)-1-deoxy-D-ribulose-5-phosphate carboxy-lyase(cyclizing), EC 4.1.1.48
   H+ + 1-(2-carboxyphenylamino)-1-deoxyribulose 5-phosphate -> H2O + CO2 + Indoleglycerol phosphate  (cytosol)
   Genes: 47715_._129_._peg_._2773

5. (1S,2R)-1-C-(indol-3-yl)glycerol 3-phosphate D-glyceraldehyde-3-phosphate-lyase, EC 4.1.2.8, 4.2.1.20
   Indoleglycerol phosphate <-> Glyceraldehyde3-phosphate + indol  (cytosol)
   Genes: 47715_._129_._peg_._2770 and 47715_._129_._peg_._2771

6. L-serine hydro-lyase (adding indole; L-tryptophan-forming), EC 4.2.1.122, 4.2.1.20
   L-Serine + indol -> H2O + L-Tryptophan  (cytosol)
   Genes: 47715_._129_._peg_._2770 and 47715_._129_._peg_._2771